Glycine, serine and threonine metabolism in Limosilactobacillus equigenerosi DSM 18793 = JCM 14505
Subsystem of Lactobacillus equigenerosi DSM 18793 = JCM 14505 (Tjmoutinho/Lactobacillus), a genome-scale metabolic model of Limosilactobacillus equigenerosi DSM 18793 = JCM 14505. It holds 11 reactions and 15 genes.
The model file names no subsystems; reactions are grouped by the subsystem or pathway that their identifiers have in BiGG, VMH, KEGG or MetaCyc, so a group may be only a fragment of its pathway.

1. ATP:L-aspartate 4-phosphotransferase (rxn00337_c), EC 2.7.2.4
   ATP + L-Aspartate <-> ADP + 4-Phospho-L-aspartate  (cytosol)
   Genes: 1423742_._3_._peg_._1033

2. L-Aspartate-4-semialdehyde:NADP+ oxidoreductase (phosphorylating) (rxn01643_c), EC 1.2.1.11
   NADPH + H+ + 4-Phospho-L-aspartate -> NADP + Phosphate + L-Aspartate4-semialdehyde  (cytosol)
   Genes: 1423742_._3_._peg_._878 or 1423742_._3_._peg_._878

3. L-Homoserine:NAD+ oxidoreductase (rxn01301_c), EC 1.1.1.3
   NAD + L-Homoserine <-> NADH + H+ + L-Aspartate4-semialdehyde  (cytosol)
   Genes: 1423742_._3_._peg_._160 or 1423742_._3_._peg_._160

4. L-Homoserine:NADP+ oxidoreductase (rxn01302_c), EC 1.1.1.3
   NADP + L-Homoserine <-> NADPH + H+ + L-Aspartate4-semialdehyde  (cytosol)
   Genes: 1423742_._3_._peg_._160 or 1423742_._3_._peg_._160

5. ATP:(R)-glycerate 3-phosphotransferase (rxn01102_c), EC 2.7.1.31
   ATP + Glycerate <-> ADP + H+ + 3-Phosphoglycerate  (cytosol)
   Genes: 1423742_._3_._peg_._17

6. ATP:L-homoserine O-phosphotransferase (rxn01300_c), EC 2.7.1.39
   ATP + L-Homoserine <-> ADP + H+ + O-Phospho-L-homoserine  (cytosol)
   Genes: 1423742_._3_._peg_._159

7. O-phospho-L-homoserine phosphate-lyase (adding water;L-threonine-forming) (rxn01069_c), EC 4.2.3.1, 4.2.99.2
   H2O + O-Phospho-L-homoserine -> Phosphate + L-Threonine  (cytosol)
   Genes: 1423742_._3_._peg_._161 or 1423742_._3_._peg_._162

8. rxn12191 (rxn12191_c), EC 1.1.1.-, 1.1.1.1
   NADP + Choline <-> NADPH + H+ + Betaine aldehyde  (cytosol)
   Genes: 1423742_._3_._peg_._1283 or 1423742_._3_._peg_._1284 or 1423742_._3_._peg_._223 or 1423742_._3_._peg_._507 or 1423742_._3_._peg_._508

9. choline dehydrogenase (rxn10770_c), EC 1.1.1.1
   NAD + Choline <-> NADH + H+ + Betaine aldehyde  (cytosol)
   Genes: 1423742_._3_._peg_._1283 or 1423742_._3_._peg_._1284 or 1423742_._3_._peg_._223 or 1423742_._3_._peg_._507 or 1423742_._3_._peg_._508

10. L-serine hydro-lyase (adding hydrogen sulfide, L-cysteine-forming) (rxn05909_c), EC 4.2.1.22
   L-Serine + H+ + H2S <-> H2O + L-Cysteine  (cytosol)
   Genes: 1423742_._3_._peg_._1075

11. L-cystathionine cysteine-lyase (deaminating; 2-oxobutanoate-forming) (rxn00742_c), EC 4.4.1.1
   H2O + Cystathionine -> NH3 + L-Cysteine + 2-Oxobutyrate  (cytosol)
   Genes: 1423742_._3_._peg_._1076 or 1423742_._3_._peg_._1077